A KEGG organism pathway
Organism: Lachnoclostridium phytofermentans (Prokaryotes > Bacteria > Clostridia > Lachnoclostridium) (part 4 of 5)
Projected from a reference pathway through KEGG orthologs, so not all of it need apply to this organism.

## Further reactions
Xanthosine 5'-phosphate <=> Xanthosine. Xanthosine 5'-phosphate + H2O <=> Xanthosine + Orthophosphate (R02719, EC 3.1.3.5). Catalysed by 5'-nucleotidase: Cphy_1981; 2',3'-cyclic-nucleotide 2'-phosphodiesterase / 3'-nucleotidase / 5'-nucleotidase: Cphy_3434; 5'-nucleotidase / UDP-sugar diphosphatase: Cphy_1253.
Xanthosine <=> Xanthine. Xanthosine + Orthophosphate <=> Xanthine + alpha-D-Ribose 1-phosphate (R02297, EC 2.4.2.1). Catalysed by purine-nucleoside phosphorylase: Cphy_0606, Cphy_2032; purine-nucleoside phosphorylase: Cphy_0752.
dGTP <=> dGMP. dGTP + H2O <=> dGMP + Diphosphate (R01855, EC 3.6.1.-). Catalysed by XTP/dITP diphosphohydrolase: Cphy_0369.
dGTP <=> Deoxyguanosine. dGTP + H2O <=> Deoxyguanosine + Triphosphate (R01856, EC 3.1.5.1). Catalysed by dGTPase: Cphy_3523.
Deoxyguanosine <=> dGMP. dGMP + H2O <=> Deoxyguanosine + Orthophosphate (R01968, EC 3.1.3.5, 3.1.3.89). Catalysed by 5'-nucleotidase: Cphy_1981; 2',3'-cyclic-nucleotide 2'-phosphodiesterase / 3'-nucleotidase / 5'-nucleotidase: Cphy_3434; 5'-deoxynucleotidase: Cphy_0261; 5'-nucleotidase / UDP-sugar diphosphatase: Cphy_1253.
Deoxyguanosine <=> Guanine. Deoxyguanosine + Orthophosphate <=> Guanine + 2-Deoxy-D-ribose 1-phosphate (R01969, EC 2.4.2.1). Catalysed by purine-nucleoside phosphorylase: Cphy_0606, Cphy_2032; purine-nucleoside phosphorylase: Cphy_0752.
GTP <=> dGTP. GTP + Formate <=> dGTP + CO2 + H2O (R11633, EC 1.1.98.6). Catalysed by ribonucleoside-triphosphate reductase (formate): Cphy_0535, Cphy_3050.
Folinic acid <=> 5,10-Methenyltetrahydrofolate. ATP + Folinic acid + H+ <=> ADP + Orthophosphate + 5,10-Methenyltetrahydrofolate (R02301, EC 6.3.3.2). Catalysed by 5-formyltetrahydrofolate cyclo-ligase: Cphy_2601.
Tetrahydrofolate <=> 10-Formyltetrahydrofolate. L-Methionyl-tRNA + 10-Formyltetrahydrofolate <=> Tetrahydrofolate + N-Formylmethionyl-tRNA (R03940, EC 2.1.2.9). Catalysed by methionyl-tRNA formyltransferase: Cphy_2491, Cphy_3177.
Tetrahydrofolate <=> 5,10-Methenyltetrahydrofolate. 5'-Phosphoribosylglycinamide + 5,10-Methenyltetrahydrofolate + H2O <=> 5'-Phosphoribosyl-N-formylglycinamide + Tetrahydrofolate (R04326, EC 2.1.2.2). Catalysed by phosphoribosylglycinamide formyltransferase 1: Cphy_3468.
L-Methionine <=> Methanethiol. O-Acetyl-L-homoserine + Methanethiol <=> L-Methionine + Acetate (R00651, EC 2.5.1.49). Catalysed by O-acetylhomoserine (thiol)-lyase: Cphy_0010, Cphy_2760.
Thiosulfate <=> Sulfite. Thiosulfate + Cyanide ion <=> Sulfite + Thiocyanate (R01931, EC 2.8.1.1). Catalysed by thiosulfate sulfurtransferase: Cphy_1869.
P1,P4-Bis(5'-adenosyl)tetraphosphate <=> ADP. P1,P4-Bis(5'-adenosyl)tetraphosphate + H2O <=> 2 ADP (R00125, EC 3.6.1.41). Catalysed by bis(5'-nucleosyl)-tetraphosphatase (symmetrical): Cphy_2545.
Adenosine <=> Adenine. Adenosine + Orthophosphate <=> Adenine + alpha-D-Ribose 1-phosphate (R01561, EC 2.4.2.1). Catalysed by purine-nucleoside phosphorylase: Cphy_0606, Cphy_2032; purine-nucleoside phosphorylase: Cphy_0752; purine-nucleoside/S-methyl-5'-thioadenosine phosphorylase / adenosine deaminase: Cphy_2397.
AMP <=> Adenine. AMP + Diphosphate <=> Adenine + 5-Phospho-alpha-D-ribose 1-diphosphate (R00190, EC 2.4.2.7). Catalysed by adenine phosphoribosyltransferase: Cphy_0547.
ATP <=> AMP. ATP + H2O <=> AMP + Diphosphate (R00087, EC 3.6.1.9). Catalysed by nucleoside triphosphate diphosphatase: Cphy_0132.
dATP <=> dADP. dATP + Pyruvate <=> dADP + Phosphoenolpyruvate (R01138, EC 2.7.1.40). Catalysed by pyruvate kinase: Cphy_0741, Cphy_2900.
dADP <=> dAMP. ATP + dAMP <=> ADP + dADP (R01547, EC 2.7.4.3). Catalysed by adenylate kinase: Cphy_3646.
dAMP <=> Deoxyadenosine. dAMP + H2O <=> Deoxyadenosine + Orthophosphate (R02088, EC 3.1.3.5, 3.1.3.89). Catalysed by 5'-nucleotidase: Cphy_1981; 2',3'-cyclic-nucleotide 2'-phosphodiesterase / 3'-nucleotidase / 5'-nucleotidase: Cphy_3434; 5'-deoxynucleotidase: Cphy_0261; 5'-nucleotidase / UDP-sugar diphosphatase: Cphy_1253.
Deoxyadenosine <=> Adenine. Deoxyadenosine + Orthophosphate <=> Adenine + 2-Deoxy-D-ribose 1-phosphate (R02557, EC 2.4.2.1). Catalysed by purine-nucleoside phosphorylase: Cphy_0606, Cphy_2032; purine-nucleoside phosphorylase: Cphy_0752.
ATP <=> dATP. ATP + Formate <=> dATP + CO2 + H2O (R11634, EC 1.1.98.6). Catalysed by ribonucleoside-triphosphate reductase (formate): Cphy_0535, Cphy_3050.
Sulfite <=> Hydrogen sulfide. Sulfite + 3 NADH + 3 H+ <=> Hydrogen sulfide + 3 NAD+ + 3 H2O (R10146). Catalysed by anaerobic sulfite reductase subunit C: Cphy_1825.
L-Methionine <=> L-Methionine S-oxide. L-Methionine + Thioredoxin disulfide + H2O <=> L-Methionine S-oxide + Thioredoxin (R02025, EC 1.8.4.14). Catalysed by L-methionine (R)-S-oxide reductase: Cphy_2019.
Cob(I)yrinate a,c diamide <=> Adenosyl cobyrinate a,c diamide. Cob(I)yrinate a,c diamide + ATP <=> Adenosyl cobyrinate a,c diamide + Triphosphate (R05220, EC 2.5.1.17). Catalysed by cob(I)alamin adenosyltransferase: Cphy_1113, Cphy_1381.
1-(5'-Phosphoribosyl)-5-amino-4-imidazolecarboxamide <=> 5-Amino-4-imidazolecarboxyamide. 1-(5'-Phosphoribosyl)-5-amino-4-imidazolecarboxamide + Diphosphate <=> 5-Amino-4-imidazolecarboxyamide + 5-Phospho-alpha-D-ribose 1-diphosphate (R04378, EC 2.4.2.7). Catalysed by adenine phosphoribosyltransferase: Cphy_0547.
Hypoxanthine <=> Deoxyinosine. Deoxyinosine + Orthophosphate <=> Hypoxanthine + 2-Deoxy-D-ribose 1-phosphate (R02748, EC 2.4.2.1). Catalysed by purine-nucleoside phosphorylase: Cphy_0606, Cphy_2032; purine-nucleoside phosphorylase: Cphy_0752.
IMP <=> Hypoxanthine. IMP + Diphosphate <=> Hypoxanthine + 5-Phospho-alpha-D-ribose 1-diphosphate (R01132, EC 2.4.2.8). Catalysed by hypoxanthine phosphoribosyltransferase: Cphy_0140.
Dimethylallyl diphosphate <=> tRNA containing 6-isopentenyladenosine. Dimethylallyl diphosphate + tRNA adenine <=> Diphosphate + tRNA containing 6-isopentenyladenosine (R01122, EC 2.5.1.75). Catalysed by tRNA dimethylallyltransferase: Cphy_2379.
2-Oxobutanoate <=> Propanoyl-CoA. 2-Oxobutanoate + CoA <=> Propanoyl-CoA + Formate (R06987, EC 2.3.1.54). Catalysed by formate C-acetyltransferase: Cphy_2823.
alpha-D-Glucose <=> D-Fructose (R00878, EC 5.3.1.5). Catalysed by xylose isomerase: Cphy_1219.
D-Fructose <=> D-Fructose 6-phosphate. ATP + D-Fructose <=> ADP + D-Fructose 6-phosphate (R00760, EC 2.7.1.4). Catalysed by fructokinase: Cphy_1578.
D-Fructose 1-phosphate <=> Glycerone phosphate. D-Fructose 1-phosphate <=> Glycerone phosphate + D-Glyceraldehyde (R02568, EC 4.1.2.13). Catalysed by fructose-bisphosphate aldolase, class II: Cphy_3683.
D-Fructose 1-phosphate <=> D-Fructose 1,6-bisphosphate. ATP + D-Fructose 1-phosphate <=> ADP + D-Fructose 1,6-bisphosphate (R13203, EC 2.7.1.56). Catalysed by 1-phosphofructokinase: Cphy_3901.
alpha-D-Glucose <=> beta-D-Glucose (R01602, EC 5.1.3.3). Catalysed by aldose 1-epimerase: Cphy_0556, Cphy_2660.
beta-D-Glucose <=> beta-D-Glucose 6-phosphate. ATP + beta-D-Glucose <=> ADP + beta-D-Glucose 6-phosphate (R01600, EC 2.7.1.2). Catalysed by glucokinase: Cphy_0329.
alpha-D-Glucose <=> Dextrin. Dextrin + H2O <=> D-Glucose + Dextrin (R01791, EC 3.2.1.10). Catalysed by oligo-1,6-glucosidase: Cphy_1934, Cphy_2342.
alpha-D-Glucose 6-phosphate <=> alpha-D-Glucose. Protein N(pi)-phospho-L-histidine + D-Glucose <=> Protein histidine + alpha-D-Glucose 6-phosphate (R02738, EC 2.7.1.199). Catalysed by sugar PTS system EIIA component: Cphy_2762; glucose PTS system EIICBA or EIICB component: Cphy_1768.
CTP <=> CMP. CTP + H2O <=> CMP + Diphosphate (R00515, EC 3.6.1.9, 3.6.1.-). Catalysed by nucleoside triphosphate diphosphatase: Cphy_0132; nucleoside triphosphate pyrophosphatase: Cphy_1933.
CMP <=> Cytidine. CMP + H2O <=> Cytidine + Orthophosphate (R00511, EC 3.1.3.5). Catalysed by 5'-nucleotidase: Cphy_1981; 2',3'-cyclic-nucleotide 2'-phosphodiesterase / 3'-nucleotidase / 5'-nucleotidase: Cphy_3434; 5'-nucleotidase / UDP-sugar diphosphatase: Cphy_1253.
Cytidine <=> Uridine. Cytidine + H2O <=> Uridine + Ammonia (R01878, EC 3.5.4.5). Catalysed by cytidine deaminase: Cphy_0754.
Cytidine <=> Cytosine. Cytidine + Orthophosphate <=> Cytosine + alpha-D-Ribose 1-phosphate (R02296, EC 2.4.2.2). Catalysed by pyrimidine-nucleoside phosphorylase: Cphy_2591.
CMP <=> Cytidine. ATP + Cytidine <=> ADP + CMP (R00513, EC 2.7.1.48). Catalysed by uridine kinase: Cphy_0965, Cphy_2386, Cphy_3519.
CMP <=> Cytidine. UTP + Cytidine <=> UDP + CMP (R00516). Catalysed by uridine kinase: Cphy_0965, Cphy_2386, Cphy_3519.
CMP <=> Cytidine. GTP + Cytidine <=> GDP + CMP (R00517, EC 2.7.1.48). Catalysed by uridine kinase: Cphy_0965, Cphy_2386, Cphy_3519.
CMP <=> Cytidine. dATP + Cytidine <=> dADP + CMP (R01548). Catalysed by uridine kinase: Cphy_0965, Cphy_2386, Cphy_3519.
CMP <=> Cytidine. dGTP + Cytidine <=> dGDP + CMP (R02091). Catalysed by uridine kinase: Cphy_0965, Cphy_2386, Cphy_3519.
CMP <=> Cytidine. dCTP + Cytidine <=> dCDP + CMP (R02371). Catalysed by uridine kinase: Cphy_0965, Cphy_2386, Cphy_3519.
CMP <=> Cytidine. dUTP + Cytidine <=> dUDP + CMP (R02372). Catalysed by uridine kinase: Cphy_0965, Cphy_2386, Cphy_3519.
CDP <=> CMP. ATP + CMP <=> ADP + CDP (R00512, EC 2.7.4.25). Catalysed by CMP/dCMP kinase: Cphy_2450, Cphy_3839.
dUMP <=> dCMP. dCMP + H2O <=> dUMP + Ammonia (R01663, EC 3.5.4.12). Catalysed by dCMP deaminase: Cphy_0189.
dUTP <=> UTP. UTP + Formate <=> dUTP + CO2 + H2O (R11635, EC 1.1.98.6). Catalysed by ribonucleoside-triphosphate reductase (formate): Cphy_0535, Cphy_3050.
CTP <=> dCTP. CTP + Formate <=> dCTP + CO2 + H2O (R11636, EC 1.1.98.6). Catalysed by ribonucleoside-triphosphate reductase (formate): Cphy_0535, Cphy_3050.
L-Lysine <=> (3S)-3,6-Diaminohexanoate (R00461, EC 5.4.3.2). Catalysed by lysine 2,3-aminomutase: Cphy_1643.
Glutaconyl-1-CoA <=> Crotonoyl-CoA. Glutaconyl-1-CoA <=> Crotonoyl-CoA + CO2 (R03028, EC 1.3.8.6, 7.2.4.5). Catalysed by carboxybiotin decarboxylase: Cphy_1925, Cphy_2434.
L-Serine <=> Dehydroalanine. L-Serine <=> Dehydroalanine + H2O (R00590, EC 4.3.1.17). Catalysed by L-serine dehydratase: Cphy_1459, Cphy_1460, Cphy_3112.
L-Serine <=> 5,10-Methylenetetrahydromethanopterin. L-Serine + 5,6,7,8-Tetrahydromethanopterin <=> 5,10-Methylenetetrahydromethanopterin + Glycine + H2O (R09099, EC 2.1.2.1). Catalysed by glycine hydroxymethyltransferase: Cphy_3274.
Chitin <=> N-Acetyl-D-glucosamine. Chitin + H2O <=> N-Acetyl-D-glucosamine + Chitin (R01206, EC 3.2.1.14). Catalysed by chitinase: Cphy_1800, Cphy_2572.
Chitin <=> Chitobiose. Chitin + H2O <=> Chitobiose + Chitin (R02334, EC 3.2.1.14). Catalysed by chitinase: Cphy_1800, Cphy_2572.
Chitobiose <=> N-Acetyl-D-glucosamine. Chitobiose + H2O <=> 2 N-Acetyl-D-glucosamine (R00022, EC 3.2.1.52). Catalysed by beta-N-acetylhexosaminidase: Cphy_1125, Cphy_2332; hexosaminidase: Cphy_3239, Cphy_3571.
Chitobiose <=> N-Acetyl-alpha-D-glucosamine 1-phosphate. Chitobiose + Orthophosphate <=> N-Acetyl-D-glucosamine + N-Acetyl-alpha-D-glucosamine 1-phosphate (R09942, EC 2.4.1.280). Catalysed by N,N'-diacetylchitobiose phosphorylase: Cphy_1929, Cphy_3854.
Hydroxyproline <=> L-1-Pyrroline-3-hydroxy-5-carboxylate. Hydroxyproline + NAD+ <=> L-1-Pyrroline-3-hydroxy-5-carboxylate + NADH + H+ (R03291, EC 1.5.1.2). Catalysed by pyrroline-5-carboxylate reductase: Cphy_2914, Cphy_3151.
Hydroxyproline <=> L-1-Pyrroline-3-hydroxy-5-carboxylate. Hydroxyproline + NADP+ <=> L-1-Pyrroline-3-hydroxy-5-carboxylate + NADPH + H+ (R03293, EC 1.5.1.2). Catalysed by pyrroline-5-carboxylate reductase: Cphy_2914, Cphy_3151.
alpha-D-Ribose 1-phosphate <=> D-Ribose 5-phosphate (R01057, EC 5.4.2.2, 5.4.2.7). Catalysed by phosphoglucomutase: Cphy_2261; phosphopentomutase: Cphy_3719.
UMP <=> UTP. UTP + H2O <=> UMP + Diphosphate (R00662, EC 3.6.1.9, 3.6.1.-). Catalysed by nucleoside triphosphate diphosphatase: Cphy_0132; nucleoside triphosphate pyrophosphatase: Cphy_1933.
UMP <=> Uridine. UMP + H2O <=> Uridine + Orthophosphate (R00963, EC 3.1.3.5). Catalysed by 5'-nucleotidase: Cphy_1981; 2',3'-cyclic-nucleotide 2'-phosphodiesterase / 3'-nucleotidase / 5'-nucleotidase: Cphy_3434; 5'-nucleotidase / UDP-sugar diphosphatase: Cphy_1253.
UMP <=> Uracil. UMP + Diphosphate <=> Uracil + 5-Phospho-alpha-D-ribose 1-diphosphate (R00966, EC 2.4.2.9). Catalysed by uracil phosphoribosyltransferase: Cphy_0557.
UMP <=> Uridine. UTP + Uridine <=> UDP + UMP (R00967). Catalysed by uridine kinase: Cphy_0965, Cphy_2386, Cphy_3519.
UMP <=> Uridine. GTP + Uridine <=> GDP + UMP (R00968, EC 2.7.1.48). Catalysed by uridine kinase: Cphy_0965, Cphy_2386, Cphy_3519.
UMP <=> Uridine. ITP + Uridine <=> IDP + UMP (R00970). Catalysed by uridine kinase: Cphy_0965, Cphy_2386, Cphy_3519.
UMP <=> Uridine. dGTP + Uridine <=> dGDP + UMP (R01880). Catalysed by uridine kinase: Cphy_0965, Cphy_2386, Cphy_3519.
UMP <=> Uridine. dTTP + Uridine <=> dTDP + UMP (R02097). Catalysed by uridine kinase: Cphy_0965, Cphy_2386, Cphy_3519.
UMP <=> Uridine. dCTP + Uridine <=> dCDP + UMP (R02327). Catalysed by uridine kinase: Cphy_0965, Cphy_2386, Cphy_3519.
UMP <=> Uridine. dUTP + Uridine <=> dUDP + UMP (R02332). Catalysed by uridine kinase: Cphy_0965, Cphy_2386, Cphy_3519.
Thiamin diphosphate <=> Thiamin monophosphate. Thiamin diphosphate + H2O <=> Thiamin monophosphate + Orthophosphate (R00615, EC 3.6.1.-). Catalysed by ribosome biogenesis GTPase / thiamine phosphate phosphatase: Cphy_1138, Cphy_1463, Cphy_2485.
Thiamin diphosphate <=> Thiamin triphosphate. Thiamin diphosphate + ADP <=> Thiamin triphosphate + AMP (R11319, EC 2.7.4.3). Catalysed by adenylate kinase: Cphy_3646.
meso-2,6-Diaminoheptanedioate <=> UDP-N-acetylmuramoyl-L-alanyl-gamma-D-glutamyl-meso-2,6-diaminopimelate. ATP + UDP-N-acetylmuramoyl-L-alanyl-D-glutamate + meso-2,6-Diaminoheptanedioate <=> ADP + Orthophosphate + UDP-N-acetylmuramoyl-L-alanyl-gamma-D-glutamyl-meso-2,6-diaminopimelate (R02788, EC 6.3.2.13). Catalysed by UDP-N-acetylmuramoyl-L-alanyl-D-glutamate--2,6-diaminopimelate ligase: Cphy_2495.
UDP-N-acetylmuramoyl-L-alanyl-gamma-D-glutamyl-meso-2,6-diaminopimelate <=> UDP-N-acetylmuramoyl-L-alanyl-D-glutamyl-6-carboxy-L-lysyl-D-alanyl-D-alanine. ATP + UDP-N-acetylmuramoyl-L-alanyl-gamma-D-glutamyl-meso-2,6-diaminopimelate + D-Alanyl-D-alanine <=> ADP + Orthophosphate + UDP-N-acetylmuramoyl-L-alanyl-D-glutamyl-6-carboxy-L-lysyl-D-alanyl-D-alanine (R04617, EC 6.3.2.10). Catalysed by UDP-N-acetylmuramoyl-tripeptide--D-alanyl-D-alanine ligase: Cphy_2494.
UDP-N-acetylmuramoyl-L-alanyl-D-glutamyl-6-carboxy-L-lysyl-D-alanyl-D-alanine <=> Undecaprenyl-diphospho-N-acetylmuramoyl-L-alanyl-D-glutamyl-meso-2,6-diaminopimeloyl-D-alanyl-D-alanine. UDP-N-acetylmuramoyl-L-alanyl-D-glutamyl-6-carboxy-L-lysyl-D-alanyl-D-alanine + di-trans,poly-cis-Undecaprenyl phosphate <=> UMP + Undecaprenyl-diphospho-N-acetylmuramoyl-L-alanyl-D-glutamyl-meso-2,6-diaminopimeloyl-D-alanyl-D-alanine (R05630, EC 2.7.8.13). Catalysed by phospho-N-acetylmuramoyl-pentapeptide-transferase: Cphy_3351.
Undecaprenyl-diphospho-N-acetylmuramoyl-L-alanyl-D-glutamyl-meso-2,6-diaminopimeloyl-D-alanyl-D-alanine <=> Undecaprenyl-diphospho-N-acetylmuramoyl-(N-acetylglucosamine)-L-alanyl-D-glutamyl-meso-2,6-diaminopimeloyl-D-alanyl-D-alanine. Undecaprenyl-diphospho-N-acetylmuramoyl-L-alanyl-D-glutamyl-meso-2,6-diaminopimeloyl-D-alanyl-D-alanine + UDP-N-acetyl-alpha-D-glucosamine <=> Undecaprenyl-diphospho-N-acetylmuramoyl-(N-acetylglucosamine)-L-alanyl-D-glutamyl-meso-2,6-diaminopimeloyl-D-alanyl-D-alanine + UDP (R05032, EC 2.4.1.227). Catalysed by UDP-N-acetylglucosamine--N-acetylmuramyl-(pentapeptide) pyrophosphoryl-undecaprenol N-acetylglucosamine transferase: Cphy_3727.
UDP-glucose <=> D-Glucose 1-phosphate. UDP-glucose + H2O <=> UMP + D-Glucose 1-phosphate (R00287, EC 3.6.1.9). Catalysed by nucleoside triphosphate diphosphatase: Cphy_0132.
Sucrose <=> D-Glucose + D-Fructose. Sucrose + H2O <=> D-Fructose + D-Glucose (R00801, EC 3.2.1.10, 3.2.1.20). Catalysed by oligo-1,6-glucosidase: Cphy_1934, Cphy_2342; alpha-glucosidase: Cphy_2341, Cphy_3785.
Cellobiose <=> D-Glucose. Cellobiose + H2O <=> 2 D-Glucose (R00306, EC 3.2.1.21). Catalysed by beta-glucosidase: Cphy_0220, Cphy_0662, Cphy_0699, Cphy_1596, Cphy_3009, Cphy_3329; beta-glucosidase: Cphy_1937.
Cellobiose <=> D-Glucose 1-phosphate. Cellobiose + Orthophosphate <=> D-Glucose 1-phosphate + D-Glucose (R00952, EC 2.4.1.20). Catalysed by cellobiose phosphorylase: Cphy_0430, Cphy_0857.
Cellulose <=> Cellodextrin. Cellulose + H2O <=> Cellulose + Cellodextrin (R11307, EC 3.2.1.4). Catalysed by endoglucanase: Cphy_1163, Cphy_2058, Cphy_3202, Cphy_3367.
Cellodextrin <=> Cellobiose. Cellodextrin + (n-2) H2O <=> (n-2) D-Glucose + Cellobiose (R02887, EC 3.2.1.21). Catalysed by beta-glucosidase: Cphy_0220, Cphy_0662, Cphy_0699, Cphy_1596, Cphy_3009, Cphy_3329; beta-glucosidase: Cphy_1937.
Cellodextrin <=> Cellobiose (R11308, EC 3.2.1.4). Catalysed by endoglucanase: Cphy_1163, Cphy_2058, Cphy_3202, Cphy_3367.
beta-D-Glucoside <=> D-Glucose. beta-D-Glucoside + H2O <=> D-Glucose + ROH (R03527, EC 3.2.1.21). Catalysed by beta-glucosidase: Cphy_0220, Cphy_0662, Cphy_0699, Cphy_1596, Cphy_3009, Cphy_3329; beta-glucosidase: Cphy_1937.
D-Glucuronolactone <=> D-Glucarate. D-Glucuronolactone + NAD+ + 2 H2O <=> D-Glucarate + NADH + H+ (R02957, EC 1.2.1.3). Catalysed by aldehyde dehydrogenase (NAD+): Cphy_0958, Cphy_3041.
3-Dehydro-L-gulonate <=> (4R,5S)-4,5,6-Trihydroxy-2,3-dioxohexanoate. 3-Dehydro-L-gulonate + NAD+ <=> (4R,5S)-4,5,6-Trihydroxy-2,3-dioxohexanoate + NADH + H+ (R02637, EC 1.1.1.130). Catalysed by 3-dehydro-L-gulonate 2-dehydrogenase: Cphy_1597.
3-Dehydro-L-gulonate <=> (4R,5S)-4,5,6-Trihydroxy-2,3-dioxohexanoate. 3-Dehydro-L-gulonate + NADP+ <=> (4R,5S)-4,5,6-Trihydroxy-2,3-dioxohexanoate + NADPH + H+ (R02639, EC 1.1.1.130). Catalysed by 3-dehydro-L-gulonate 2-dehydrogenase: Cphy_1597.
L-Xylulose <=> L-Xylulose 1-phosphate. ATP + L-Xylulose <=> ADP + L-Xylulose 1-phosphate (R01902, EC 2.7.1.5). Catalysed by rhamnulokinase: Cphy_1146, Cphy_3154.
L-Arabinose <=> L-Ribulose (R01761, EC 5.3.1.4). Catalysed by L-arabinose isomerase: Cphy_0584.
Indole-3-acetaldehyde <=> Indole-3-acetate. Indole-3-acetaldehyde + NAD+ + H2O <=> Indole-3-acetate + NADH + H+ (R02678, EC 1.2.1.3). Catalysed by aldehyde dehydrogenase (NAD+): Cphy_0958, Cphy_3041.
Formylanthranilate <=> Anthranilate. Formylanthranilate + H2O <=> Formate + Anthranilate (R00988, EC 3.5.1.9). Catalysed by arylformamidase: Cphy_1894.
3-Hydroxyanthranilate <=> Cinnavalininate. 2 3-Hydroxyanthranilate + 4 Oxygen <=> Cinnavalininate + 2 Superoxide + 2 Hydrogen peroxide + 2 H+ (R02670, EC 1.11.1.6). Catalysed by catalase: Cphy_0893.
Nicotinate D-ribonucleotide <=> Nicotinate. Nicotinate D-ribonucleotide + Diphosphate + ADP + Orthophosphate <=> Nicotinate + 5-Phospho-alpha-D-ribose 1-diphosphate + ATP + H2O + H+ (R01724, EC 6.3.4.21). Catalysed by nicotinate phosphoribosyltransferase: Cphy_3836.
Nicotinate D-ribonucleotide <=> Deamino-NAD+. Deamino-NAD+ + H2O <=> AMP + Nicotinate D-ribonucleotide (R03004, EC 3.6.1.22, 3.6.1.9). Catalysed by NAD+ diphosphatase: Cphy_1137; nucleoside triphosphate diphosphatase: Cphy_0132.
Nicotinate D-ribonucleotide <=> Nicotinate D-ribonucleoside. Nicotinate D-ribonucleotide + H2O <=> Nicotinate D-ribonucleoside + Orthophosphate (R03346, EC 3.1.3.5). Catalysed by 5'-nucleotidase: Cphy_1981; 2',3'-cyclic-nucleotide 2'-phosphodiesterase / 3'-nucleotidase / 5'-nucleotidase: Cphy_3434; 5'-nucleotidase / UDP-sugar diphosphatase: Cphy_1253.
Nicotinate D-ribonucleoside <=> Nicotinate. Nicotinate D-ribonucleoside + Orthophosphate <=> Nicotinate + alpha-D-Ribose 1-phosphate + H+ (R02295, EC 2.4.2.1). Catalysed by purine-nucleoside phosphorylase: Cphy_0606, Cphy_2032; purine-nucleoside phosphorylase: Cphy_0752.
NAD+ <=> NADP+. ATP + NAD+ <=> ADP + NADP+ (R00104, EC 2.7.1.23). Catalysed by NAD+ kinase: Cphy_2509.
NAD+ <=> Nicotinamide. NAD+ + Histone N6-acetyl-L-lysine + H2O <=> Nicotinamide + Histone-L-lysine + O-Acetyl-ADP-ribose + H+ (R10633, EC 2.3.1.286). Catalysed by NAD-dependent protein deacetylase/lipoamidase: Cphy_0012.
NAD+ <=> Nicotinamide. NAD+ + Protein N6-acetyl-L-lysine + H2O <=> Nicotinamide + Protein lysine + O-Acetyl-ADP-ribose + H+ (R10634, EC 2.3.1.286). Catalysed by NAD-dependent protein deacetylase/lipoamidase: Cphy_0012.
dGDP <=> dGTP. dGTP + Pyruvate <=> dGDP + Phosphoenolpyruvate (R01858, EC 2.7.1.40). Catalysed by pyruvate kinase: Cphy_0741, Cphy_2900.
dGDP <=> dGMP. ATP + dGMP <=> ADP + dGDP (R02090, EC 2.7.4.8). Catalysed by guanylate kinase: Cphy_3915.
dCDP <=> dCMP. ATP + dCMP <=> ADP + dCDP (R01665, EC 2.7.4.25). Catalysed by CMP/dCMP kinase: Cphy_2450, Cphy_3839.
1,4-beta-D-Mannan <=> D-Mannose. 1,4-beta-D-Mannan + (n-1) H2O <=> n D-Mannose (R01332, EC 3.2.1.78). Catalysed by mannan endo-1,4-beta-mannosidase: Cphy_1071, Cphy_2128, Cphy_2276.
L-Alanine <=> D-Alanine (R00401, EC 5.1.1.1). Catalysed by alanine racemase: Cphy_0905.
Indole <=> L-Tryptophan. L-Serine + Indole <=> L-Tryptophan + H2O (R00674, EC 4.2.1.20). Catalysed by tryptophan synthase alpha chain: Cphy_3842; tryptophan synthase beta chain: Cphy_3843; tryptophan synthase beta chain: Cphy_3172.
Pyridoxamine phosphate <=> Pyridoxamine. ATP + Pyridoxamine <=> ADP + Pyridoxamine phosphate (R02493, EC 2.7.1.35). Catalysed by pyridoxine kinase: Cphy_0990, Cphy_3710.
O-Phospho-L-serine <=> L-Cysteine. O-Phospho-L-serine + Hydrogen sulfide <=> L-Cysteine + Orthophosphate (R07274, EC 2.5.1.47). Catalysed by cysteine synthase: Cphy_0011, Cphy_1228.
Tryptamine <=> Indole-3-acetaldehyde. Tryptamine + H2O + Oxygen <=> Indole-3-acetaldehyde + Ammonia + Hydrogen peroxide (R02173, EC 1.4.3.4). Catalysed by monoamine oxidase: Cphy_2915.
Thymine <=> Thymidine. Thymidine + Orthophosphate <=> Thymine + 2-Deoxy-D-ribose 1-phosphate (R01570, EC 2.4.2.2). Catalysed by pyrimidine-nucleoside phosphorylase: Cphy_2591.
Thymidine <=> dTMP. ATP + Thymidine <=> ADP + dTMP (R01567, EC 2.7.1.21). Catalysed by thymidine kinase: Cphy_2858.
dTTP <=> dTMP. dTTP + H2O <=> dTMP + Diphosphate (R11323, EC 3.6.1.9, 3.6.1.-). Catalysed by nucleoside triphosphate diphosphatase: Cphy_0132; nucleoside triphosphate pyrophosphatase: Cphy_1933.
Thymidine <=> dTMP. dTMP + H2O <=> Thymidine + Orthophosphate (R01569, EC 3.1.3.5, 3.1.3.89). Catalysed by 5'-nucleotidase: Cphy_1981; 2',3'-cyclic-nucleotide 2'-phosphodiesterase / 3'-nucleotidase / 5'-nucleotidase: Cphy_3434; 5'-deoxynucleotidase: Cphy_0261; 5'-nucleotidase / UDP-sugar diphosphatase: Cphy_1253.
Biotin <=> Biotinyl-5'-AMP. ATP + Biotin <=> Diphosphate + Biotinyl-5'-AMP (R01074, EC 6.3.4.15). Catalysed by BirA family transcriptional regulator, biotin operon repressor / biotin---[acetyl-CoA-carboxylase] ligase: Cphy_2779.
Biotinyl-5'-AMP <=> Holo-[carboxylase]. Biotinyl-5'-AMP + Apo-[carboxylase] <=> AMP + Holo-[carboxylase] (R05145, EC 6.3.4.15). Catalysed by BirA family transcriptional regulator, biotin operon repressor / biotin---[acetyl-CoA-carboxylase] ligase: Cphy_2779.
Urea <=> HCO3-. Urea + 2 H2O <=> HCO3- + 2 Ammonia (R13420, EC 3.5.1.5). Catalysed by urease subunit alpha: Cphy_0687; urease subunit beta: Cphy_0688; urease subunit gamma: Cphy_0689.
HCO3- <=> CO2. HCO3- + H+ <=> CO2 + H2O (R10092, EC 4.2.1.1). Catalysed by carbonic anhydrase: Cphy_1464.
Starch <=> Dextrin. Starch <=> Dextrin + Maltose (R02112, EC 3.2.1.1, 3.2.1.133). Catalysed by alpha-amylase: Cphy_2344; cyclomaltodextrinase / maltogenic alpha-amylase / neopullulanase: Cphy_2350.
Cyclomaltodextrin <=> Maltodextrin. Cyclomaltodextrin + H2O <=> Maltodextrin (R03122, EC 3.2.1.54). Catalysed by cyclomaltodextrinase / maltogenic alpha-amylase / neopullulanase: Cphy_2350.
Maltodextrin <=> Maltose. Maltodextrin + H2O <=> Maltose (R11262, EC 3.2.1.1, 3.2.1.133). Catalysed by alpha-amylase: Cphy_2344; cyclomaltodextrinase / maltogenic alpha-amylase / neopullulanase: Cphy_2350.
Maltose <=> D-Glucose. Maltose + H2O <=> 2 D-Glucose (R00028, EC 3.2.1.20). Catalysed by alpha-glucosidase: Cphy_2341, Cphy_3785.
Maltose <=> D-Glucose. Maltose + Orthophosphate <=> D-Glucose + beta-D-Glucose 1-phosphate (R01555, EC 2.4.1.8). Catalysed by maltose phosphorylase: Cphy_3314.
Maltose <=> D-Glucose. Amylose + n D-Glucose <=> n Maltose (R05196, EC 2.4.1.25). Catalysed by 4-alpha-glucanotransferase: Cphy_2349.
S-Adenosyl-L-homocysteine <=> S-Inosyl-L-homocysteine. S-Adenosyl-L-homocysteine + H2O <=> S-Inosyl-L-homocysteine + Ammonia (R00193, EC 3.5.4.28). Catalysed by 5-methylthioadenosine/S-adenosylhomocysteine deaminase: Cphy_2038.
Naringenin <=> Naringenin 7-O-beta-D-glucoside. Naringenin 7-O-beta-D-glucoside + H2O <=> Naringenin + beta-D-Glucose (R13081, EC 3.2.1.21). Catalysed by beta-glucosidase: Cphy_0220, Cphy_0662, Cphy_0699, Cphy_1596, Cphy_3009, Cphy_3329; beta-glucosidase: Cphy_1937.
Tyramine <=> 4-Hydroxyphenylacetaldehyde. Tyramine + H2O + Oxygen <=> 4-Hydroxyphenylacetaldehyde + Ammonia + Hydrogen peroxide (R02382, EC 1.4.3.4). Catalysed by monoamine oxidase: Cphy_2915.
(S)-4-Hydroxymandelonitrile <=> Dhurrin. Dhurrin + H2O <=> (S)-4-Hydroxymandelonitrile + beta-D-Glucose (R10035, EC 3.2.1.21). Catalysed by beta-glucosidase: Cphy_0220, Cphy_0662, Cphy_0699, Cphy_1596, Cphy_3009, Cphy_3329; beta-glucosidase: Cphy_1937.
N-Acylsphingosine <=> Glucosylceramide. Glucosylceramide + H2O <=> D-Glucose + N-Acylsphingosine (R01498, EC 3.2.1.45). Catalysed by glucosylceramidase: Cphy_0858, Cphy_3404.
Molybdoenzyme molybdenum cofactor <=> Cytidylyl molybdenum cofactor. Molybdoenzyme molybdenum cofactor + CTP <=> Cytidylyl molybdenum cofactor + Diphosphate (R11582, EC 2.7.7.76). Catalysed by molybdenum cofactor cytidylyltransferase: Cphy_1519.
Dopamine <=> 3,4-Dihydroxyphenylacetaldehyde. Dopamine + H2O + Oxygen <=> 3,4-Dihydroxyphenylacetaldehyde + Ammonia + Hydrogen peroxide (R04300, EC 1.4.3.4). Catalysed by monoamine oxidase: Cphy_2915.
3-Methoxytyramine <=> 3-Methoxy-4-hydroxyphenylacetaldehyde. 3-Methoxytyramine + H2O + Oxygen <=> 3-Methoxy-4-hydroxyphenylacetaldehyde + Hydrogen peroxide + Ammonia (R04890, EC 1.4.3.4). Catalysed by monoamine oxidase: Cphy_2915.
Propanoate <=> Propanoyl phosphate. ATP + Propanoate <=> ADP + Propanoyl phosphate (R01353, EC 2.7.2.1). Catalysed by acetate kinase: Cphy_1327.
D-Tagatose 6-phosphate <=> D-Tagatose 1,6-bisphosphate. D-Tagatose 6-phosphate + ATP <=> D-Tagatose 1,6-bisphosphate + ADP (R03236, EC 2.7.1.11). Catalysed by 6-phosphofructokinase 1: Cphy_0336; ATP-dependent phosphofructokinase / diphosphate-dependent phosphofructokinase: Cphy_3345.
D-Tagatose 6-phosphate <=> D-Tagatose 1,6-bisphosphate. CTP + D-Tagatose 6-phosphate <=> CDP + D-Tagatose 1,6-bisphosphate (R03237, EC 2.7.1.11). Catalysed by 6-phosphofructokinase 1: Cphy_0336.
D-Tagatose 6-phosphate <=> D-Tagatose 1,6-bisphosphate. UTP + D-Tagatose 6-phosphate <=> UDP + D-Tagatose 1,6-bisphosphate (R03238, EC 2.7.1.11). Catalysed by 6-phosphofructokinase 1: Cphy_0336.
D-Tagatose 6-phosphate <=> D-Tagatose 1,6-bisphosphate. ITP + D-Tagatose 6-phosphate <=> IDP + D-Tagatose 1,6-bisphosphate (R03239, EC 2.7.1.11). Catalysed by 6-phosphofructokinase 1: Cphy_0336.
Glycerone <=> Glycerone phosphate. Phosphoenolpyruvate + Glycerone <=> Pyruvate + Glycerone phosphate (R01012, EC 2.7.1.121). Catalysed by phosphoenolpyruvate---glycerone phosphotransferase subunit DhaK: Cphy_1262; phosphoenolpyruvate---glycerone phosphotransferase subunit DhaL: Cphy_1263.
4-Aminobutyraldehyde <=> 4-Aminobutanoate. 4-Aminobutyraldehyde + NADP+ + H2O <=> 4-Aminobutanoate + NADPH + H+ (R01986, EC 1.2.1.3). Catalysed by aldehyde dehydrogenase (NAD+): Cphy_0958, Cphy_3041.
4-Aminobutyraldehyde <=> 4-Aminobutanoate. 4-Aminobutyraldehyde + NAD+ + H2O <=> 4-Aminobutanoate + NADH + H+ (R02549, EC 1.2.1.3). Catalysed by aldehyde dehydrogenase (NAD+): Cphy_0958, Cphy_3041.
Putrescine <=> N-Acetylputrescine. Acetyl-CoA + Putrescine <=> CoA + N-Acetylputrescine (R01154, EC 2.3.1.57). Catalysed by diamine N-acetyltransferase: Cphy_2218, Cphy_3809.
Agmatine <=> N1-[(S)-3-amino-3-carboxypropyl]agmatine. N1-[(S)-3-amino-3-carboxypropyl]agmatine + NADP+ + H2O <=> Agmatine + L-Aspartate 4-semialdehyde + NADPH + H+ (R13291, EC 1.5.1.55). Catalysed by carboxyaminopropylagmatine dehydrogenase: Cphy_3052.
N1-[(S)-3-amino-3-carboxypropyl]agmatine <=> N1-(3-Aminopropyl)agmatine. N1-[(S)-3-amino-3-carboxypropyl]agmatine <=> N1-(3-Aminopropyl)agmatine + CO2 (R13284, EC 4.1.1.127). Catalysed by carboxyaminopropylagmatine decarboxylase: Cphy_3051.
5-Hydroxy-N-formylkynurenine <=> 5-Hydroxykynurenine. 5-Hydroxy-N-formylkynurenine + H2O <=> 5-Hydroxykynurenine + Formate (R04911, EC 3.5.1.9). Catalysed by arylformamidase: Cphy_1894.
L-Noradrenaline <=> 3,4-Dihydroxymandelaldehyde. L-Noradrenaline + H2O + Oxygen <=> 3,4-Dihydroxymandelaldehyde + Ammonia + Hydrogen peroxide (R02532, EC 1.4.3.4). Catalysed by monoamine oxidase: Cphy_2915.
3,4-Dihydroxymandelaldehyde <=> L-Adrenaline. L-Adrenaline + H2O + Oxygen <=> 3,4-Dihydroxymandelaldehyde + Methylamine + Hydrogen peroxide (R02919, EC 1.4.3.4). Catalysed by monoamine oxidase: Cphy_2915.
L-Metanephrine <=> 3-Methoxy-4-hydroxyphenylglycolaldehyde. L-Metanephrine + H2O + Oxygen <=> 3-Methoxy-4-hydroxyphenylglycolaldehyde + Hydrogen peroxide + Methylamine (R04894, EC 1.4.3.4). Catalysed by monoamine oxidase: Cphy_2915.
3,4-Dihydroxymandelaldehyde <=> 3,4-Dihydroxyphenylethyleneglycol. 3,4-Dihydroxyphenylethyleneglycol + NAD+ <=> 3,4-Dihydroxymandelaldehyde + NADH + H+ (R04880, EC 1.1.1.1). Catalysed by acetaldehyde dehydrogenase / alcohol dehydrogenase: Cphy_3925.
L-Normetanephrine <=> 3-Methoxy-4-hydroxyphenylglycolaldehyde. L-Normetanephrine + H2O + Oxygen <=> 3-Methoxy-4-hydroxyphenylglycolaldehyde + Ammonia + Hydrogen peroxide (R04893, EC 1.4.3.4). Catalysed by monoamine oxidase: Cphy_2915.
Creatinine <=> Creatine. Creatinine + H2O <=> Creatine (R01884, EC 3.5.2.10). Catalysed by creatinine amidohydrolase: Cphy_3234.
N-Methylhydantoin <=> N-Carbamoylsarcosine. ATP + N-Methylhydantoin + 2 H2O <=> ADP + Orthophosphate + N-Carbamoylsarcosine (R03187, EC 3.5.2.14). Catalysed by N-methylhydantoinase A: Cphy_0654, Cphy_3766.
3'-Phosphoadenylyl sulfate <=> Adenylyl sulfate. 3'-Phosphoadenylyl sulfate + H2O <=> Adenylyl sulfate + Orthophosphate (R00508, EC 3.1.3.7). Catalysed by bifunctional oligoribonuclease and PAP phosphatase NrnA: Cphy_2772.
D-Galactose <=> D-Tagatose (R13545, EC 5.3.1.4). Catalysed by L-arabinose isomerase: Cphy_0584.
UDP-L-arabinose <=> UDP-L-arabinofuranose (R09009, EC 5.4.99.9). Catalysed by UDP-galactopyranose mutase: Cphy_2888.
Arabinan <=> L-Arabinose. Arabinan + H2O <=> Arabinan + L-Arabinose (R01762, EC 3.2.1.55). Catalysed by alpha-L-arabinofuranosidase: Cphy_1169.
Lactose <=> alpha-D-Glucose + D-Galactose. Lactose + H2O <=> alpha-D-Glucose + D-Galactose (R01678, EC 3.2.1.23). Catalysed by beta-galactosidase: Cphy_2025, Cphy_2026, Cphy_3160.
Raffinose <=> Sucrose. Raffinose + H2O <=> D-Galactose + Sucrose (R01103, EC 3.2.1.22). Catalysed by alpha-galactosidase: Cphy_0769; alpha-galactosidase: Cphy_1936, Cphy_3056.
Melibiose <=> D-Glucose. Melibiose + H2O <=> D-Galactose + D-Glucose (R01101, EC 3.2.1.22). Catalysed by alpha-galactosidase: Cphy_0769; alpha-galactosidase: Cphy_1936, Cphy_3056.
D-Gal alpha 1->6D-Gal alpha 1->6D-Glucose <=> D-Galactose. D-Gal alpha 1->6D-Gal alpha 1->6D-Glucose + H2O <=> D-Galactose + Melibiose (R05549, EC 3.2.1.22). Catalysed by alpha-galactosidase: Cphy_0769; alpha-galactosidase: Cphy_1936, Cphy_3056.
Raffinose <=> Stachyose. Stachyose + H2O <=> Raffinose + D-Galactose (R03634, EC 3.2.1.22). Catalysed by alpha-galactosidase: Cphy_0769; alpha-galactosidase: Cphy_1936, Cphy_3056.
sn-Glycerol 3-phosphate <=> Glycerone phosphate. sn-Glycerol 3-phosphate + NAD+ <=> Glycerone phosphate + NADH + H+ (R00842, EC 1.1.1.94). Catalysed by glycerol-3-phosphate dehydrogenase (NAD(P)+): Cphy_2388, Cphy_3205.
sn-Glycerol 3-phosphate <=> Glycerone phosphate. sn-Glycerol 3-phosphate + NADP+ <=> Glycerone phosphate + NADPH + H+ (R00844, EC 1.1.1.94). Catalysed by glycerol-3-phosphate dehydrogenase (NAD(P)+): Cphy_2388, Cphy_3205.
sn-Glycerol 3-phosphate <=> Glycerol. ATP + Glycerol <=> ADP + sn-Glycerol 3-phosphate (R00847, EC 2.7.1.30). Catalysed by glycerol kinase: Cphy_0041.
sn-Glycerol 3-phosphate <=> Glycerone phosphate. sn-Glycerol 3-phosphate + FAD <=> Glycerone phosphate + FADH2 (R00848, EC 1.1.5.3). Catalysed by glycerol-3-phosphate dehydrogenase: Cphy_0320, Cphy_3394.

Name of this pathway: Metabolic pathways - Lachnoclostridium phytofermentans
KEGG pathway cpy01100
